Pyrimidine synthesis in Escherichia coli 2866550
Subsystem of AGORA2 Escherichia coli 2866550, a genome-scale metabolic model of Escherichia coli 2866550, version 2.01. It holds 23 reactions and 21 genes.

1. Carbamoyl-Phosphate Synthase (Glutamine-Hydrolysing), EC 6.3.5.5
   2 ATP + L-glutamine + H2O + Bicarbonate → 2 ADP + Carbamoyl phosphate + L-glutamate + 2 H+ + phosphate  (cytosol)
   Genes: 1116029.3.201_4.peg or 1116029.3.202_1.peg

2. aspartate carbamoyltransferase, EC 2.1.3.2
   L-aspartate + Carbamoyl phosphate → N-Carbamoyl-L-aspartate + H+ + phosphate  (cytosol)
   Genes: 1116029.3.4963_5.peg

3. Dihydroorotase, EC 3.5.2.3
   (S)-dihydroorotate + H2O ⇌ N-Carbamoyl-L-aspartate + H+  (cytosol)
   Genes: 1116029.3.1338_6.peg

4. CTP Synthase (Glutamine), EC 6.3.4.2
   ATP + L-glutamine + H2O + UTP → ADP + CTP + L-glutamate + 2 H+ + phosphate  (cytosol)
   Genes: 1116029.3.3341_19.peg

5. dihydoorotic acid dehydrogenase (quinone8), EC 1.3.5.2
   (S)-dihydroorotate + Ubiquinone-8 → Orotate + Ubiquinol-8  (cytosol)
   Genes: 1116029.3.1225_12.peg

6. Orotidine-5-phosphate pyrophosphate phosphoribosyltransferase, EC 2.4.2.10
   Orotate + 5-Phospho-alpha-D-ribose 1-diphosphate → Orotidine 5-phosphate + Diphosphate  (cytosol)
   Genes: 1116029.3.4277_13.peg

7. Orotidine-5-Phosphate Decarboxylase, EC 4.1.1.23
   H+ + Orotidine 5-phosphate → CO2 + UMP  (cytosol)
   Genes: 1116029.3.1584_14.peg

8. dihydroorotic acid (menaquinone-8), EC 1.3.5.2
   (S)-dihydroorotate + Menaquinone 8 → Menaquinol 8 + Orotate  (cytosol)
   Genes: 1116029.3.1225_12.peg

9. Uridine Kinase (ATP:Uridine), EC 2.7.1.213, 2.7.1.48
   ATP + Uridine → ADP + H+ + UMP  (cytosol)
   Genes: EC2866550_RS12590 or WP_001295424.1 or (EC2866550_RS08020 or WP_000808376.1)

10. cytidine kinase (dCTP:Cytidine), EC 2.7.1.48
   Cytidine + dCTP → CMP + dCDP + H+  (cytosol)
   Genes: EC2866550_RS12590 or (EC2866550_RS08020 or WP_000808376.1)

11. cytidine kinase (dUTP:Cytidine), EC 2.7.1.48
   Cytidine + dUTP → CMP + dUDP + H+  (cytosol)
   Genes: EC2866550_RS12590 or (WP_000808376.1 or EC2866550_RS08020)

12. cytidine kinase (dATP:Cytidine), EC 2.7.1.48
   Cytidine + dATP → CMP + dADP + H+  (cytosol)
   Genes: EC2866550_RS12590 or (EC2866550_RS08020 or WP_000808376.1)

13. cytidine kinase (dGTP:Cytidine), EC 2.7.1.48
   Cytidine + dGTP → CMP + dGDP + H+  (cytosol)
   Genes: EC2866550_RS12590 or (EC2866550_RS08020 or WP_000808376.1)

14. cytidine kinase (dTTP:Cytidine), EC 2.7.1.48
   Cytidine + dTTP → CMP + dTDP + H+  (cytosol)
   Genes: EC2866550_RS12590 or (WP_000808376.1 or EC2866550_RS08020)

15. uridine kinase (GTP:Uridine), EC 2.7.1.48
   GTP + Uridine → GDP + H+ + UMP  (cytosol)
   Genes: EC2866550_RS12590 or WP_001295424.1 or (EC2866550_RS08020 or WP_000808376.1)

16. uridine kinase (ITP:Uridine), EC 2.7.1.48
   ITP(3-) + Uridine → H+ + IDP(3-) + UMP  (cytosol)
   Genes: EC2866550_RS12590 or WP_001295424.1 or (WP_000808376.1 or EC2866550_RS08020)

17. uridine kinase (UTP:Uridine), EC 2.7.1.48
   Uridine + UTP → H+ + UDP + UMP  (cytosol)
   Genes: EC2866550_RS12590 or (WP_000808376.1 or EC2866550_RS08020)

18. uridine kinase (dCTP:Uridine), EC 2.7.1.48
   dCTP + Uridine → dCDP + H+ + UMP  (cytosol)
   Genes: EC2866550_RS12590 or (EC2866550_RS08020 or WP_000808376.1)

19. uridine kinase (dUTP:Uridine), EC 2.7.1.48
   dUTP + Uridine → dUDP + H+ + UMP  (cytosol)
   Genes: EC2866550_RS12590 or (EC2866550_RS08020 or WP_000808376.1)

20. uridine kinase (dATP:Uridine), EC 2.7.1.48
   dATP + Uridine → dADP + H+ + UMP  (cytosol)
   Genes: EC2866550_RS12590 or (WP_000808376.1 or EC2866550_RS08020)

21. uridine kinase (dGTP:Uridine), EC 2.7.1.48
   dGTP + Uridine → dGDP + H+ + UMP  (cytosol)
   Genes: EC2866550_RS12590 or (EC2866550_RS08020 or WP_000808376.1)

22. uridine kinase (dTTP:Uridine), EC 2.7.1.48
   dTTP + Uridine → dTDP + H+ + UMP  (cytosol)
   Genes: EC2866550_RS12590 or (EC2866550_RS08020 or WP_000808376.1)

23. yUMP synthetase, EC 4.2.1.70
   alpha-D-Ribose 5-phosphate + uracil ⇌ H2O + Pseudouridine 5-phosphate  (cytosol)
   Genes: (EC2866550_RS06065 and EC2866550_RS10680) or (EC2866550_RS11295 and EC2866550_RS16990 and EC2866550_RS09155 and (WP_000846343.1 or EC2866550_RS17385) and EC2866550_RS16465 and EC2866550_RS22675)

Genes: 1116029.3.4963_5.peg, 1116029.3.201_4.peg, 1116029.3.202_1.peg, 1116029.3.3341_19.peg, 1116029.3.1225_12.peg, 1116029.3.1338_6.peg, 1116029.3.1584_14.peg, 1116029.3.4277_13.peg, EC2866550_RS12590, WP_001295424.1, EC2866550_RS08020, WP_000808376.1, EC2866550_RS06065, EC2866550_RS10680, EC2866550_RS11295, EC2866550_RS16990, EC2866550_RS09155, WP_000846343.1, EC2866550_RS17385, EC2866550_RS16465, EC2866550_RS22675